Metabolic pathways - Seriola dumerili (greater amberjack) (part 9 of 14)
KEGG pathway sdu01100
Organism: Seriola dumerili (greater amberjack) (Eukaryotes > Animals > Fishes > other Teleostei)
The steps and any description are KEGG's general ones. This genome's genes are matched to them by orthology.

## Further reactions
  Xanthosine 5'-phosphate <=> Xanthosine. Xanthosine 5'-phosphate + H2O <=> Xanthosine + Orthophosphate (R02719, EC 3.1.3.5). Catalysed by 5'-nucleotidase: 111216476, nt5m, 111225369, 111225572, nt5c2b, nt5c1aa, nt5c2l1, 111235943, nt5c2a; 5'-nucleotidase: 111225877, nt5e.
  Xanthosine <=> Xanthine. Xanthosine + Orthophosphate <=> Xanthine + alpha-D-Ribose 1-phosphate (R02297, EC 2.4.2.1). Catalysed by purine-nucleoside phosphorylase: pnp4a, pnp6, pnp5b, pnp4b, pnp5a, 111240303.
  1,7-Dimethylxanthine <=> 5-Acetylamino-6-formylamino-3-methyluracil (R07940, EC 2.3.1.5). Catalysed by arylamine N-acetyltransferase: nat1 (111217696).
  1,7-Dimethylxanthine <=> 1,7-Dimethyluric acid. 1,7-Dimethylxanthine + Oxygen + H2O <=> 1,7-Dimethyluric acid + Hydrogen peroxide (R07977, EC 1.17.3.2). Catalysed by xanthine dehydrogenase/oxidase: xdh.
  dGTP <=> dGMP. dGTP + H2O <=> dGMP + Diphosphate (R01855, EC 3.6.1.-). Catalysed by XTP/dITP diphosphohydrolase: itpa (111236210).
  Deoxyguanosine <=> dGMP. ATP + Deoxyguanosine <=> ADP + dGMP (R01967, EC 2.7.1.113). Catalysed by deoxycitidine/deoxyadenosine/deoxyguanosine kinase: dck (111220806), zgc:110540 (111239543); deoxyguanosine kinase: 111228216.
  Deoxyguanosine <=> dGMP. dGMP + H2O <=> Deoxyguanosine + Orthophosphate (R01968, EC 3.1.3.5, 3.1.3.89). Catalysed by 5'-nucleotidase: 111216476, nt5m, 111225369, 111225572, nt5c2b, nt5c1aa, nt5c2l1, 111235943, nt5c2a; 5'-deoxynucleotidase: hddc2 (111237955); 5'-nucleotidase: 111225877, nt5e.
  Deoxyguanosine <=> Guanine. Deoxyguanosine + Orthophosphate <=> Guanine + 2-Deoxy-D-ribose 1-phosphate (R01969, EC 2.4.2.1). Catalysed by purine-nucleoside phosphorylase: pnp4a, pnp6, pnp5b, pnp4b, pnp5a, 111240303.
  Dihydrofolate <=> Folate. Dihydrofolate + NAD+ <=> Folate + NADH + H+ (R02235, EC 1.5.1.3). Catalysed by dihydrofolate reductase: zgc:153031, dhfr.
  Folate <=> Tetrahydrofolate. Tetrahydrofolate + 2 NAD+ <=> Folate + 2 NADH + 2 H+ (R00937, EC 1.5.1.3). Catalysed by dihydrofolate reductase: zgc:153031, dhfr.
  Tetrahydrofolate <=> 10-Formyltetrahydrofolate. 10-Formyltetrahydrofolate + NADP+ + H2O <=> Tetrahydrofolate + CO2 + NADPH + H+ (R00941, EC 1.5.1.6). Catalysed by formyltetrahydrofolate dehydrogenase: aldh1l1 (111221548), aldh1l2 (111224720).
  5,10-Methylenetetrahydrofolate <=> 5-Methyltetrahydrofolate. 5-Methyltetrahydrofolate + NADP+ <=> 5,10-Methylenetetrahydrofolate + NADPH + H+ (R01224, EC 1.5.1.53). Catalysed by methylenetetrahydrofolate reductase (NADPH): mthfr (111233770).
  Tetrahydrofolate <=> Folinic acid. Folinic acid + L-Glutamate <=> Tetrahydrofolate + N-Formyl-L-glutamate (R03189, EC 2.1.2.5). Catalysed by glutamate formiminotransferase / formiminotetrahydrofolate cyclodeaminase: ftcd.
  Folinic acid <=> 5,10-Methenyltetrahydrofolate. ATP + Folinic acid + H+ <=> ADP + Orthophosphate + 5,10-Methenyltetrahydrofolate (R02301, EC 6.3.3.2). Catalysed by 5-formyltetrahydrofolate cyclo-ligase: mthfs (111218391).
  5,10-Methenyltetrahydrofolate <=> 5-Formiminotetrahydrofolate. 5-Formiminotetrahydrofolate + H+ <=> 5,10-Methenyltetrahydrofolate + Ammonia (R02302, EC 4.3.1.4). Catalysed by glutamate formiminotransferase / formiminotetrahydrofolate cyclodeaminase: ftcd.
  Tetrahydrofolate <=> 10-Formyltetrahydrofolate. L-Methionyl-tRNA + 10-Formyltetrahydrofolate <=> Tetrahydrofolate + N-Formylmethionyl-tRNA (R03940, EC 2.1.2.9). Catalysed by methionyl-tRNA formyltransferase: mtfmt (111220283).
  Tetrahydrofolate <=> 5,10-Methenyltetrahydrofolate. 5'-Phosphoribosylglycinamide + 5,10-Methenyltetrahydrofolate + H2O <=> 5'-Phosphoribosyl-N-formylglycinamide + Tetrahydrofolate (R04326, EC 2.1.2.2). Catalysed by phosphoribosylamine--glycine ligase / phosphoribosylglycinamide formyltransferase / phosphoribosylformylglycinamidine cyclo-ligase: gart.
  Folate <=> Tetrahydrofolate. Tetrahydrofolate + 2 NADP+ <=> Folate + 2 NADPH + 2 H+ (R00940, EC 1.5.1.3). Catalysed by dihydrofolate reductase: zgc:153031, dhfr.
  Dihydrofolate <=> Folate. Dihydrofolate + NADP+ <=> Folate + NADPH + H+ (R02236, EC 1.5.1.3). Catalysed by dihydrofolate reductase: zgc:153031, dhfr.
  L-Methionine <=> 4-Methylthio-2-oxobutanoic acid. L-Methionine + H2O + Oxygen <=> 4-Methylthio-2-oxobutanoic acid + Ammonia + Hydrogen peroxide (R00648, EC 1.4.3.2). Catalysed by L-amino-acid oxidase: il4i1, 111236665, 111236666.
  Methanethiol <=> Hydrogen sulfide. Methanethiol + Oxygen + H2O <=> Hydrogen sulfide + Formaldehyde + Hydrogen peroxide (R01851, EC 1.8.3.4). Catalysed by methanethiol oxidase: selenbp1 (111234071).
  Thiosulfate <=> Sulfite. Thiosulfate + Cyanide ion <=> Sulfite + Thiocyanate (R01931, EC 2.8.1.1). Catalysed by thiosulfate/3-mercaptopyruvate sulfurtransferase: 111216678, 111230315, 111230316.
  ADP <=> AMP. ADP + H2O <=> AMP + Orthophosphate (R00122, EC 3.6.1.5). Catalysed by apyrase: entpd1, entpd3.
  AMP <=> Adenosine. ATP + Adenosine <=> ADP + AMP (R00185, EC 2.7.1.20). Catalysed by adenosine kinase: 111220207, adka (111234151).
  Adenosine <=> Adenine. Adenosine + Orthophosphate <=> Adenine + alpha-D-Ribose 1-phosphate (R01561, EC 2.4.2.1). Catalysed by purine-nucleoside phosphorylase: pnp4a, pnp6, pnp5b, pnp4b, pnp5a, 111240303; purine-nucleoside/S-methyl-5'-thioadenosine phosphorylase / adenosine deaminase: lacc1.
  AMP <=> Adenine. AMP + Diphosphate <=> Adenine + 5-Phospho-alpha-D-ribose 1-diphosphate (R00190, EC 2.4.2.7). Catalysed by adenine phosphoribosyltransferase: aprt (111239210).
  P1,P4-Bis(5'-adenosyl)tetraphosphate <=> ATP. P1,P4-Bis(5'-adenosyl)tetraphosphate + H2O <=> ATP + AMP (R00184, EC 3.6.1.17). Catalysed by bis(5'-nucleosidyl)-tetraphosphatase: nudt2 (111221872).
  ATP <=> AMP. ATP + H2O <=> AMP + Diphosphate (R00087, EC 3.6.1.9). Catalysed by ectonucleotide pyrophosphatase/phosphodiesterase family member 1/3: enpp1, 111230651.
  ATP <=> 3',5'-Cyclic AMP. ATP <=> 3',5'-Cyclic AMP + Diphosphate (R00089, EC 4.6.1.1). Catalysed by adenylate cyclase 1: 111227562, 111231027; adenylate cyclase 2: adcy2a, adcy2b, 111238586; adenylate cyclase 3: adcy3a, 111236629; adenylate cyclase 5: adcy5; adenylate cyclase 6: 111217291, 111219014; adenylate cyclase 7: adcy7; adenylate cyclase 8: adcy8, 111235549, si:dkey-206f10.1; adenylate cyclase 9: adcy9, adcy9a.
  3',5'-Cyclic AMP <=> AMP. 3',5'-Cyclic AMP + H2O <=> AMP (R00191, EC 3.1.4.17, 3.1.4.53). Catalysed by cAMP-specific phosphodiesterase 4: 111216521, pde4ba (111217043), pde4a (111217502), pde4c (111224193), 111228756, pde4ca (111228999), pde4d (111230942); cGMP-inhibited 3',5'-cyclic phosphodiesterase B: pde3b; dual 3',5'-cyclic-AMP and -GMP phosphodiesterase 11: pde11a, pde11al; calcium/calmodulin-dependent 3',5'-cyclic nucleotide phosphodiesterase: pde1b, pde1cb, pde1a, 111239302; cGMP-dependent 3',5'-cyclic phosphodiesterase: pde2a; high affinity cAMP-specific 3',5'-cyclic phosphodiesterase 7: pde7a (111221023), pde7b (111238872); high affinity cAMP-specific and IBMX-insensitive 3',5'-cyclic phosphodiesterase 8: pde8a (111223696), pde8b (111239578); cAMP and cAMP-inhibited cGMP 3',5'-cyclic phosphodiesterase 10: pde10a; cGMP-inhibited 3',5'-cyclic phosphodiesterase A: 111224062, 111229761.
  dATP <=> dADP. dATP + Pyruvate <=> dADP + Phosphoenolpyruvate (R01138, EC 2.7.1.40). Catalysed by pyruvate kinase: pkma, 111229769, pklr.
  dADP <=> dAMP. ATP + dAMP <=> ADP + dADP (R01547, EC 2.7.4.3). Catalysed by adenylate kinase: ak4, ak2, ak7b, ak5, ak8, ak1, 111240334; adenylate kinase: ak6; adenylate/nucleoside-diphosphate kinase: ak9.
  dAMP <=> Deoxyadenosine. dAMP + H2O <=> Deoxyadenosine + Orthophosphate (R02088, EC 3.1.3.5, 3.1.3.89). Catalysed by 5'-nucleotidase: 111216476, nt5m, 111225369, 111225572, nt5c2b, nt5c1aa, nt5c2l1, 111235943, nt5c2a; 5'-deoxynucleotidase: hddc2; 5'-nucleotidase: 111225877, nt5e.
  Deoxyadenosine <=> Deoxyinosine. Deoxyadenosine + H2O <=> Deoxyinosine + Ammonia (R02556, EC 3.5.4.4). Catalysed by adenosine deaminase: ada; adenosine deaminase CECR1: ada2b, ada2a.
  Deoxyadenosine <=> Adenine. Deoxyadenosine + Orthophosphate <=> Adenine + 2-Deoxy-D-ribose 1-phosphate (R02557, EC 2.4.2.1). Catalysed by purine-nucleoside phosphorylase: pnp4a, pnp6, pnp5b, pnp4b, pnp5a, 111240303.
  dAMP <=> Deoxyadenosine. ATP + Deoxyadenosine <=> ADP + dAMP (R02089, EC 2.7.1.76). Catalysed by deoxycitidine/deoxyadenosine/deoxyguanosine kinase: dck, zgc:110540.
  Sulfite <=> Sulfate. Sulfite + Oxygen + H2O <=> Sulfate + Hydrogen peroxide (R00533, EC 1.8.3.1). Catalysed by sulfite oxidase: suox (111221917).
  Hydrogen sulfide <=> S-Sulfanylglutathione. Hydrogen sulfide + Glutathione + Quinone <=> S-Sulfanylglutathione + Hydroquinone (R11929, EC 1.8.5.8). Catalysed by eukaryotic sulfide quinone oxidoreductase: sqor (111229570).
  S-Sulfanylglutathione <=> Sulfite. S-Sulfanylglutathione + Oxygen + H2O <=> Glutathione + Sulfite (R08678, EC 1.13.11.18). Catalysed by sulfur dioxygenase: ethe1 (111235762).
  Cob(I)yrinate a,c diamide <=> Adenosyl cobyrinate a,c diamide. Cob(I)yrinate a,c diamide + ATP <=> Adenosyl cobyrinate a,c diamide + Triphosphate (R05220, EC 2.5.1.17). Catalysed by cob(I)alamin adenosyltransferase: mmab.
  1-(5'-Phosphoribosyl)-5-amino-4-imidazolecarboxamide <=> 5-Amino-4-imidazolecarboxyamide. 1-(5'-Phosphoribosyl)-5-amino-4-imidazolecarboxamide + Diphosphate <=> 5-Amino-4-imidazolecarboxyamide + 5-Phospho-alpha-D-ribose 1-diphosphate (R04378, EC 2.4.2.7). Catalysed by adenine phosphoribosyltransferase: aprt.
  Hypoxanthine <=> Deoxyinosine. Deoxyinosine + Orthophosphate <=> Hypoxanthine + 2-Deoxy-D-ribose 1-phosphate (R02748, EC 2.4.2.1). Catalysed by purine-nucleoside phosphorylase: pnp4a, pnp6, pnp5b, pnp4b, pnp5a, 111240303.
  IMP <=> Hypoxanthine. IMP + Diphosphate <=> Hypoxanthine + 5-Phospho-alpha-D-ribose 1-diphosphate (R01132, EC 2.4.2.8). Catalysed by hypoxanthine phosphoribosyltransferase: hprt1, hprt1l.
  IMP <=> GMP. IMP + Ammonia + NADP+ <=> GMP + NADPH + H+ (R01134, EC 1.7.1.7). Catalysed by GMP reductase: gmpr (111222984), gmpr2 (111235684).
  Dimethylallyl diphosphate <=> tRNA containing 6-isopentenyladenosine. Dimethylallyl diphosphate + tRNA adenine <=> Diphosphate + tRNA containing 6-isopentenyladenosine (R01122, EC 2.5.1.75). Catalysed by tRNA dimethylallyltransferase: trit1 (111223268).
  3-Methyl-2-oxobutanoic acid <=> [Dihydrolipoyllysine-residue (2-methylpropanoyl)transferase] S-(2-methylpropanoyl)dihydrolipoyllysine. 3-Methyl-2-oxobutanoic acid + Enzyme N6-(lipoyl)lysine <=> [Dihydrolipoyllysine-residue (2-methylpropanoyl)transferase] S-(2-methylpropanoyl)dihydrolipoyllysine + CO2 (R01701, EC 1.2.4.4). Catalysed by 2-oxoisovalerate dehydrogenase E1 component subunit alpha: bckdha; 2-oxoisovalerate dehydrogenase E1 component subunit beta: bckdhb.
  2-Oxobutanoate <=> 2-(alpha-Hydroxypropyl)thiamine diphosphate. 2-Oxobutanoate + Thiamin diphosphate <=> 2-(alpha-Hydroxypropyl)thiamine diphosphate + CO2 (R10996, EC 1.2.4.4). Catalysed by 2-oxoisovalerate dehydrogenase E1 component subunit alpha: bckdha; 2-oxoisovalerate dehydrogenase E1 component subunit beta: bckdhb.
  2-(alpha-Hydroxypropyl)thiamine diphosphate <=> Enzyme N6-(S-propyldihydrolipoyl)lysine. 2-(alpha-Hydroxypropyl)thiamine diphosphate + Enzyme N6-(lipoyl)lysine <=> Enzyme N6-(S-propyldihydrolipoyl)lysine + Thiamin diphosphate (R10997, EC 1.2.4.4). Catalysed by 2-oxoisovalerate dehydrogenase E1 component subunit alpha: bckdha; 2-oxoisovalerate dehydrogenase E1 component subunit beta: bckdhb.
  (S)-3-Methyl-2-oxopentanoic acid <=> [Dihydrolipoyllysine-residue (2-methylpropanoyl)transferase] S-(2-methylbutanoyl)dihydrolipoyllysine. (S)-3-Methyl-2-oxopentanoic acid + Enzyme N6-(lipoyl)lysine <=> [Dihydrolipoyllysine-residue (2-methylpropanoyl)transferase] S-(2-methylbutanoyl)dihydrolipoyllysine + CO2 (R04225, EC 1.2.4.4). Catalysed by 2-oxoisovalerate dehydrogenase E1 component subunit alpha: bckdha; 2-oxoisovalerate dehydrogenase E1 component subunit beta: bckdhb.
  (S)-2-Methylbutanoyl-CoA <=> [Dihydrolipoyllysine-residue (2-methylpropanoyl)transferase] S-(2-methylbutanoyl)dihydrolipoyllysine. (S)-2-Methylbutanoyl-CoA + Enzyme N6-(dihydrolipoyl)lysine <=> CoA + [Dihydrolipoyllysine-residue (2-methylpropanoyl)transferase] S-(2-methylbutanoyl)dihydrolipoyllysine (R03174, EC 2.3.1.168). Catalysed by 2-oxoisovalerate dehydrogenase E2 component (dihydrolipoyl transacylase): dbt.
  alpha-D-Glucose <=> D-Fructose (R00878, EC 5.3.1.5). Catalysed by xylose isomerase: 111227758.
  D-Fructose <=> D-Fructose 6-phosphate. ATP + D-Fructose <=> ADP + D-Fructose 6-phosphate (R00760, EC 2.7.1.1). Catalysed by hexokinase: 111217720, hk1, hk2, 111233081, 111235835.
  D-Fructose <=> D-Fructose 1-phosphate. ATP + D-Fructose <=> ADP + D-Fructose 1-phosphate (R00866, EC 2.7.1.3). Catalysed by ketohexokinase: khk (111219447).
  D-Fructose 1-phosphate <=> Glycerone phosphate. D-Fructose 1-phosphate <=> Glycerone phosphate + D-Glyceraldehyde (R02568, EC 4.1.2.13). Catalysed by fructose-bisphosphate aldolase, class I: aldoab, aldob, aldoca, aldocb, 111236258.
  alpha-D-Glucose <=> beta-D-Glucose (R01602, EC 5.1.3.3). Catalysed by aldose 1-epimerase: galm.
  beta-D-Glucose <=> beta-D-Glucose 6-phosphate. ATP + beta-D-Glucose <=> ADP + beta-D-Glucose 6-phosphate (R01600, EC 2.7.1.1, 2.7.1.2). Catalysed by hexokinase: 111217720, hk1, hk2, 111233081, 111235835; glucokinase: gck.
  beta-D-Glucose <=> beta-D-Glucose 6-phosphate. beta-D-Glucose + ADP <=> beta-D-Glucose 6-phosphate + AMP (R09086, EC 2.7.1.147). Catalysed by ADP-dependent glucokinase: adpgk2, adpgk.
  alpha-D-Glucose <=> Dextrin. Dextrin + H2O <=> D-Glucose + Dextrin (R01791, EC 3.2.1.3). Catalysed by maltase-glucoamylase: si (111238462).
  alpha-D-Glucose 6-phosphate <=> alpha-D-Glucose. alpha-D-Glucose 6-phosphate + H2O <=> alpha-D-Glucose + Orthophosphate (R01788, EC 3.1.3.9). Catalysed by glucose-6-phosphatase: g6pc2 (111218458), g6pc3 (111220288), g6pc1a.1 (111220384), g6pc1a.2 (111220385).
  (Man)1 (Ser/Thr)1 <=> (GlcNAc)1 (Man)1 (Ser/Thr)1. UDP-N-acetyl-D-glucosamine + G13027 <=> UDP + G13026 (R07619, EC 2.4.1.-). Catalysed by beta-1,2-N-acetylglucosaminyltransferase: pomgnt1 (111227552).
  (GlcNAc)1 (Man)1 (Ser/Thr)1 <=> (GlcNAc)2 (Man)1 (Ser/Thr)1. UDP-N-acetyl-D-glucosamine + G13026 <=> UDP + G13028 (R07621, EC 2.4.1.-). Catalysed by mannosyl alpha-1,6-glycoprotein beta-1,6-N-acetyl-glucosaminyltransferase, isozyme B: mgat5b, 111236335.
  CTP <=> CMP. CTP + H2O <=> CMP + Diphosphate (R00515, EC 3.6.1.9, 3.6.1.-). Catalysed by ectonucleotide pyrophosphatase/phosphodiesterase family member 1/3: enpp1, 111230651; putative bifunctional nucleoside triphosphate pyrophosphatase / methyltransferase: asmtl (111218733).
  CMP <=> Cytidine. CMP + H2O <=> Cytidine + Orthophosphate (R00511, EC 3.1.3.5, 3.1.3.91). Catalysed by 5'-nucleotidase: 111216476, nt5m, 111225369, 111225572, nt5c2b, nt5c1aa, nt5c2l1, 111235943, nt5c2a; 5'-nucleotidase: 111225877, nt5e; 7-methylguanosine nucleotidase: nt5c3b (111217626), 111219610, nt5c3a (111222424).
  Cytidine <=> Uridine. Cytidine + H2O <=> Uridine + Ammonia (R01878, EC 3.5.4.5). Catalysed by cytidine deaminase: cda (111221820), zgc:103586 (111235651); cytidine deaminase: cdadc1 (111237544).
  Malonate <=> Malonyl-CoA. ATP + Malonate + CoA <=> AMP + Diphosphate + Malonyl-CoA (R12300, EC 6.2.1.76, 6.2.1.-). Catalysed by malonyl-CoA/methylmalonyl-CoA synthetase: acsf3.
  Uracil <=> Pseudouridine 5'-phosphate. Uracil + D-Ribose 5-phosphate <=> Pseudouridine 5'-phosphate + H2O (R01055, EC 4.2.1.70). Catalysed by pseudouridylate synthase / pseudouridine kinase: zgc:136858 (111229699).
  CMP <=> Cytidine. ATP + Cytidine <=> ADP + CMP (R00513, EC 2.7.1.48). Catalysed by uridine kinase: uckl1b (111217298), uck2b (111228868), uck2a (111232017), uckl1a (111234924), uck1 (111237354), si:ch211-243j20.2 (111240407).
  CMP <=> Cytidine. UTP + Cytidine <=> UDP + CMP (R00516). Catalysed by uridine kinase: uckl1b, uck2b, uck2a, uckl1a, uck1, si:ch211-243j20.2.
  CMP <=> Cytidine. GTP + Cytidine <=> GDP + CMP (R00517, EC 2.7.1.48). Catalysed by uridine kinase: uckl1b, uck2b, uck2a, uckl1a, uck1, si:ch211-243j20.2.
  CMP <=> Cytidine. dATP + Cytidine <=> dADP + CMP (R01548). Catalysed by uridine kinase: uckl1b, uck2b, uck2a, uckl1a, uck1, si:ch211-243j20.2.
  CMP <=> Cytidine. dGTP + Cytidine <=> dGDP + CMP (R02091). Catalysed by uridine kinase: uckl1b, uck2b, uck2a, uckl1a, uck1, si:ch211-243j20.2.
  CMP <=> Cytidine. dCTP + Cytidine <=> dCDP + CMP (R02371). Catalysed by uridine kinase: uckl1b, uck2b, uck2a, uckl1a, uck1, si:ch211-243j20.2.
  CMP <=> Cytidine. dUTP + Cytidine <=> dUDP + CMP (R02372). Catalysed by uridine kinase: uckl1b, uck2b, uck2a, uckl1a, uck1, si:ch211-243j20.2.
  CTP <=> CDP. CTP + H2O <=> CDP + Orthophosphate (R00569, EC 3.6.1.5). Catalysed by apyrase: entpd1, entpd3.
  CDP <=> CMP. ATP + CMP <=> ADP + CDP (R00512, EC 2.7.4.14). Catalysed by UMP-CMP kinase: cmpk1; UMP-CMP kinase 2, mitochondrial: cmpk2.
  CDP <=> CMP. CDP + H2O <=> CMP + Orthophosphate (R00514, EC 3.6.1.5). Catalysed by apyrase: entpd1, entpd3.
  dCTP <=> dCMP. dCTP + H2O <=> dCMP + Diphosphate (R01668, EC 3.6.1.12). Catalysed by dCTP diphosphatase: dctpp1 (111216683).
  UTP <=> UDP. UTP + H2O <=> UDP + Orthophosphate (R00159, EC 3.6.1.5). Catalysed by apyrase: entpd1, entpd3.
  dUDP <=> dUMP. ATP + dUMP <=> ADP + dUDP (R02098, EC 2.7.4.9). Catalysed by dTMP kinase: dtymk.
  dUMP <=> dCMP. dCMP + H2O <=> dUMP + Ammonia (R01663, EC 3.5.4.12). Catalysed by dCMP deaminase: 111217958, dctd (111230465).
  L-Lysine + Biotin <=> Biocytin. Biocytin + H2O <=> Biotin + L-Lysine (R01077, EC 3.5.1.12). Catalysed by biotinidase: btd (111223068).
  D-Proline <=> 1-Pyrroline-2-carboxylate. D-Proline + Oxygen <=> 1-Pyrroline-2-carboxylate + Hydrogen peroxide (R02894, EC 1.4.3.3). Catalysed by D-amino-acid oxidase: dao.
  Cadaverine <=> 5-Aminopentanal. Cadaverine + H2O + Oxygen <=> 5-Aminopentanal + Ammonia + Hydrogen peroxide (R06740, EC 1.4.3.21). Catalysed by primary-amine oxidase: aoc2 (111236285).
  (S)-2,3,4,5-Tetrahydropyridine-2-carboxylate <=> L-Pipecolate. L-Pipecolate + Oxygen <=> (S)-2,3,4,5-Tetrahydropyridine-2-carboxylate + Hydrogen peroxide (R02204, EC 1.5.3.7). Catalysed by sarcosine oxidase / L-pipecolate oxidase: pipox.
  D-Serine <=> Pyruvate. D-Serine <=> Pyruvate + Ammonia (R00221, EC 4.3.1.18). Catalysed by D-serine ammonia-lyase: zgc:162816 (111229064).
  L-Serine <=> Dehydroalanine. L-Serine <=> Dehydroalanine + H2O (R00590, EC 4.3.1.17). Catalysed by L-serine/L-threonine ammonia-lyase: sdsl, sds.
  L-Serine <=> L-Cysteine. L-Serine + Hydrogen sulfide <=> L-Cysteine + H2O (R00891, EC 4.2.1.22). Catalysed by cystathionine beta-synthase: cbsb, 111236694.
  L-Serine <=> 5,10-Methylenetetrahydromethanopterin. L-Serine + 5,6,7,8-Tetrahydromethanopterin <=> 5,10-Methylenetetrahydromethanopterin + Glycine + H2O (R09099, EC 2.1.2.1). Catalysed by glycine hydroxymethyltransferase: 111219034, shmt2, shmt1.
  UDP-N-acetyl-alpha-D-glucosamine <=> Chitin. UDP-N-acetyl-alpha-D-glucosamine + Chitin <=> UDP + Chitin (R02335, EC 2.4.1.16). Catalysed by chitin synthase: chs1 (111220150), 111233233, 111233240.
  Chitin <=> N-Acetyl-D-glucosamine. Chitin + H2O <=> N-Acetyl-D-glucosamine + Chitin (R01206, EC 3.2.1.14). Catalysed by chitinase: chia.1 (111221569), 111221650, 111221659, 111221666, 111234850, 111234851, 111234853, 111234937, 111234939, 111238176, 111240014.
  N-Acetyl-D-glucosamine <=> N-Acetyl-D-mannosamine (R01207, EC 5.1.3.8). Catalysed by N-acylglucosamine 2-epimerase: renbp (111233781).
  Chitin <=> Chitobiose. Chitin + H2O <=> Chitobiose + Chitin (R02334, EC 3.2.1.14). Catalysed by chitinase: chia.1, 111221650, 111221659, 111221666, 111234850, 111234851, 111234853, 111234937, 111234939, 111238176, 111240014.
  Chitobiose <=> N-Acetyl-D-glucosamine. Chitobiose + H2O <=> 2 N-Acetyl-D-glucosamine (R00022, EC 3.2.1.52). Catalysed by hexosaminidase: hexa, hexb.
  Uroporphyrinogen I <=> Coproporphyrinogen I. Uroporphyrinogen I <=> Coproporphyrinogen I + 4 CO2 (R04972, EC 4.1.1.37). Catalysed by uroporphyrinogen decarboxylase: urod.
  Heme <=> Biliverdin. Heme + 3 [Reduced NADPH---hemoprotein reductase] + 3 Oxygen <=> Biliverdin + CO + Fe2+ + 3 [Oxidized NADPH---hemoprotein reductase] + 3 H2O (R00311, EC 1.14.14.18). Catalysed by heme oxygenase 1: 111237667, hmox1a (111238068); heme oxygenase 2: hmox2b (111227028), hmox2a (111229233).
  Heme <=> Cytochrome c. Cytochrome c <=> Apocytochrome c + Heme (R02480, EC 4.4.1.17). Catalysed by cytochrome c heme-lyase: 111220508.
  Heme <=> Heme O. Heme + H2O + trans,trans-Farnesyl diphosphate <=> Heme O + Diphosphate (R07411, EC 2.5.1.141). Catalysed by heme o synthase: cox10 (111220016).
  Heme O <=> Heme A. Heme O + H2O + 2 Acceptor <=> Heme A + 2 Reduced acceptor (R07412, EC 1.17.99.9). Catalysed by heme a synthase: cox15 (111234393).
  L-Proline <=> Hydroxyproline. L-Proline + 2-Oxoglutarate + Oxygen <=> Hydroxyproline + Succinate + CO2 (R01252, EC 1.14.11.2). Catalysed by prolyl 4-hydroxylase: p4ha3 (111232279), p4ha2 (111234357), p4ha1b (111235271), 111237085.
  Hydroxyproline <=> L-1-Pyrroline-3-hydroxy-5-carboxylate. Hydroxyproline + NAD+ <=> L-1-Pyrroline-3-hydroxy-5-carboxylate + NADH + H+ (R03291, EC 1.5.1.2). Catalysed by pyrroline-5-carboxylate reductase: 111227077, pycr3, pycr1b.
  Hydroxyproline <=> L-1-Pyrroline-3-hydroxy-5-carboxylate. Hydroxyproline + NADP+ <=> L-1-Pyrroline-3-hydroxy-5-carboxylate + NADPH + H+ (R03293, EC 1.5.1.2). Catalysed by pyrroline-5-carboxylate reductase: 111227077, pycr3, pycr1b.
  Hydroxyproline <=> L-1-Pyrroline-3-hydroxy-5-carboxylate. Hydroxyproline + Quinone <=> L-1-Pyrroline-3-hydroxy-5-carboxylate + Hydroquinone (R03295, EC 1.5.5.3). Catalysed by hydroxyproline dehydrogenase: prodh2 (111219983).
  alpha-D-Ribose 1-phosphate <=> D-Ribose 5-phosphate (R01057, EC 5.4.2.2, 5.4.2.7). Catalysed by phosphoglucomutase: pgm1, 111229116; phosphoglucomutase / phosphopentomutase: pgm2.
  UMP <=> UTP. UTP + H2O <=> UMP + Diphosphate (R00662, EC 3.6.1.9, 3.6.1.-). Catalysed by ectonucleotide pyrophosphatase/phosphodiesterase family member 1/3: enpp1, 111230651; putative bifunctional nucleoside triphosphate pyrophosphatase / methyltransferase: asmtl.
  UMP <=> Uridine. UMP + H2O <=> Uridine + Orthophosphate (R00963, EC 3.1.3.5). Catalysed by 5'-nucleotidase: 111216476, nt5m, 111225369, 111225572, nt5c2b, nt5c1aa, nt5c2l1, 111235943, nt5c2a; 5'-nucleotidase: 111225877, nt5e.
  UMP <=> Uridine. UTP + Uridine <=> UDP + UMP (R00967). Catalysed by uridine kinase: uckl1b, uck2b, uck2a, uckl1a, uck1, si:ch211-243j20.2.
  UMP <=> Uridine. GTP + Uridine <=> GDP + UMP (R00968, EC 2.7.1.48). Catalysed by uridine kinase: uckl1b, uck2b, uck2a, uckl1a, uck1, si:ch211-243j20.2.
  UMP <=> Uridine. ITP + Uridine <=> IDP + UMP (R00970). Catalysed by uridine kinase: uckl1b, uck2b, uck2a, uckl1a, uck1, si:ch211-243j20.2.
  UMP <=> Uridine. dGTP + Uridine <=> dGDP + UMP (R01880). Catalysed by uridine kinase: uckl1b, uck2b, uck2a, uckl1a, uck1, si:ch211-243j20.2.
  UMP <=> Uridine. dTTP + Uridine <=> dTDP + UMP (R02097). Catalysed by uridine kinase: uckl1b, uck2b, uck2a, uckl1a, uck1, si:ch211-243j20.2.
  UMP <=> Uridine. dCTP + Uridine <=> dCDP + UMP (R02327). Catalysed by uridine kinase: uckl1b, uck2b, uck2a, uckl1a, uck1, si:ch211-243j20.2.
  UMP <=> Uridine. dUTP + Uridine <=> dUDP + UMP (R02332). Catalysed by uridine kinase: uckl1b, uck2b, uck2a, uckl1a, uck1, si:ch211-243j20.2.
  Riboflavin <=> FMN. FMN + H2O <=> Riboflavin + Orthophosphate (R00548, EC 3.1.3.2). Catalysed by tartrate-resistant acid phosphatase type 5: acp5a (111229338), acp5b (111237621); low molecular weight phosphotyrosine protein phosphatase: acp1; lysosomal acid phosphatase: acp2 (111222700).
  FAD <=> FMN. FAD + H2O <=> AMP + FMN (R00160, EC 3.6.1.9). Catalysed by ectonucleotide pyrophosphatase/phosphodiesterase family member 1/3: enpp1, 111230651.
  Thiamin diphosphate <=> Thiamin monophosphate. Thiamin diphosphate + H2O <=> Thiamin monophosphate + Orthophosphate (R00615, EC 3.6.1.15). Catalysed by nucleoside-triphosphatase: ntpcr.
  Thiamin diphosphate <=> Thiamin triphosphate. Thiamin triphosphate + H2O <=> Thiamin diphosphate + Orthophosphate (R00618, EC 3.6.1.28). Catalysed by thiamine-triphosphatase: thtpa (111239291).
  Thiamin diphosphate <=> Thiamin triphosphate. Thiamin diphosphate + ADP <=> Thiamin triphosphate + AMP (R11319, EC 2.7.4.3). Catalysed by adenylate kinase: ak4, ak2, ak7b, ak5, ak8, ak1, 111240334.
  1-Phosphatidyl-D-myo-inositol <=> Inositol 1-phosphate. 1-Phosphatidyl-D-myo-inositol + H2O <=> Inositol 1-phosphate + 1,2-Diacyl-sn-glycerol (R03332, EC 3.1.4.11, 4.6.1.13). Catalysed by phosphatidylinositol phospholipase C, gamma-1: plcg1, 111227542; 1-phosphatidylinositol phosphodiesterase: 111222639, si:dkey-266f7.9 (111223493); phosphatidylinositol phospholipase C, delta: plcd3a, plcd4b, plcd1a, 111228795, plcd4a, plcd3b; phosphatidylinositol phospholipase C, beta: plcb2, 111227394, plcb3, plcb1l, plcb4; phosphatidylinositol phospholipase C, gamma-2: plcg2; phosphatidylinositol phospholipase C, epsilon: plce1; phosphatidylinositol phospholipase C, zeta: 111229863; phosphatidylinositol phospholipase C, eta: plch2b, plch2a, plch1.
  Inositol 1-phosphate <=> myo-Inositol. Inositol 1-phosphate + H2O <=> myo-Inositol + Orthophosphate (R01185, EC 3.1.3.25). Catalysed by myo-inositol-1(or 4)-monophosphatase: 111224319, 111224347, impa1, 111237330.
  myo-Inositol + CDP-diacylglycerol <=> 1-Phosphatidyl-D-myo-inositol. CDP-diacylglycerol + myo-Inositol <=> CMP + 1-Phosphatidyl-D-myo-inositol (R01802, EC 2.7.8.11). Catalysed by CDP-diacylglycerol--inositol 3-phosphatidyltransferase: cdipt (111238864).
  1-Phosphatidyl-D-myo-inositol <=> 1-Phosphatidyl-1D-myo-inositol 3-phosphate. ATP + 1-Phosphatidyl-D-myo-inositol <=> ADP + 1-Phosphatidyl-1D-myo-inositol 3-phosphate (R03362, EC 2.7.1.137, 2.7.1.154). Catalysed by phosphatidylinositol 3-kinase: pik3c3 (111235652); phosphatidylinositol-4-phosphate 3-kinase: pik3c2b (111219371), pik3c2a (111229571), pik3c2g (111229760).
  1-Phosphatidyl-D-myo-inositol <=> 1-Phosphatidyl-1D-myo-inositol 3-phosphate. 1-Phosphatidyl-1D-myo-inositol 3-phosphate + H2O <=> 1-Phosphatidyl-D-myo-inositol + Orthophosphate (R03363, EC 3.1.3.64, 3.1.3.67). Catalysed by myotubularin: mtm1 (111223589); phosphatidylinositol-3,4,5-trisphosphate 3-phosphatase and dual-specificity protein phosphatase PTEN: ptenb (111220177), 111235327.
  1-Phosphatidyl-D-myo-inositol <=> 1-Phosphatidyl-1D-myo-inositol 4-phosphate. 1-Phosphatidyl-1D-myo-inositol 4-phosphate + H2O <=> 1-Phosphatidyl-D-myo-inositol + Orthophosphate (R11680, EC 3.1.3.-). Catalysed by phosphatidylinositol 4-phosphatase: inpp5f (111220598), 111240300.
  1-Phosphatidyl-1D-myo-inositol 4-phosphate <=> 1-Phosphatidyl-D-myo-inositol 4,5-bisphosphate. 1-Phosphatidyl-D-myo-inositol 4,5-bisphosphate + H2O <=> 1-Phosphatidyl-1D-myo-inositol 4-phosphate + Orthophosphate (R04404, EC 3.1.3.36). Catalysed by inositol polyphosphate 5-phosphatase INPP5B/F: ocrl (111232467), inpp5b (111235773); inositol polyphosphate 5-phosphatase INPP5E: inpp5e (111236487); synaptojanin: synj1 (111217079).
  1-Phosphatidyl-1D-myo-inositol 4-phosphate <=> 1-Phosphatidyl-1D-myo-inositol 3,4-bisphosphate. ATP + 1-Phosphatidyl-1D-myo-inositol 4-phosphate <=> ADP + 1-Phosphatidyl-1D-myo-inositol 3,4-bisphosphate (R05795, EC 2.7.1.154). Catalysed by phosphatidylinositol-4-phosphate 3-kinase: pik3c2b, pik3c2a, pik3c2g.
  1-Phosphatidyl-1D-myo-inositol 3,4-bisphosphate <=> 1-Phosphatidyl-1D-myo-inositol 3-phosphate. 1-Phosphatidyl-1D-myo-inositol 3,4-bisphosphate + H2O <=> 1-Phosphatidyl-1D-myo-inositol 3-phosphate + Orthophosphate (R07299, EC 3.1.3.66). Catalysed by inositol polyphosphate-4-phosphatase: inpp4b, inpp4aa, 111232154.
  (GlcN)1 (Ino(acyl)-P)1 (Man)4 (EtN)1 (P)1 <=> (GlcN)1 (Ino(acyl)-P)1 (Man)4 (EtN)2 (P)2. Phosphatidylethanolamine + G00140 <=> 1,2-Diacyl-sn-glycerol + G00141 (R05923, EC 2.7.-.-). Catalysed by GPI ethanolamine phosphate transferase 2/3 subunit F: pigf; GPI ethanolamine phosphate transferase 3 subunit O: pigo.
  (GlcN)1 (Ino(acyl)-P)1 (Man)4 (EtN)2 (P)2 <=> (GlcN)1 (Ino(acyl)-P)1 (Man)4 (EtN)3 (P)3. Phosphatidylethanolamine + G00141 <=> 1,2-Diacyl-sn-glycerol + G00151 (R05924, EC 2.7.-.-). Catalysed by GPI ethanolamine phosphate transferase 2/3 subunit F: pigf; ethanolamine phosphate transferase 2 subunit G: pigg.
